Organism: Rattus norvegicus
Category: Metabolic

Summary:
A triglyceride (TG, triacylglycerol, TAG, or triacylglyceride) is an ester derived from glycerol and three fatty acids. Triglycerides are the main constituents of body fat in humans and other animals, as well as vegetable fat. They are also present in the blood to enable the bidirectional transference of adipose fat and blood glucose from the liver, and are a major component of human skin oils (Wikipedia). De novo biosynthesis of triglycerides is also known as the phosphatidic acid pathway, and it is mainly associated with the liver and adipose tissue. All membrane-localized enzymes are coloured dark green in the image. First, dihydroxyacetone phosphate (or glycerone phosphate) from glycolysis is used by the cytosolic enzyme glycerol-3-phosphate dehydrogenase [NAD(+)] to synthesize sn-glycerol 3-phosphate. Second, the mitochondrial outer membrane enzyme glycerol-3-phosphate acyltransferase esterifies an acyl-group to the sn-1 position of sn-glycerol 3-phosphate to form 1-acyl-sn-glycerol 3-phosphate (lysophosphatidic acid or LPA). The next three steps are localized to the endoplasmic reticulum membrane. The enzyme 1-acyl-sn-glycerol-3-phosphate acyltransferase converts LPA into phosphatidic acid (1,2-diacyl-sn-glycerol 3-phosphate) by esterifying an acyl-group to the sn-2 position of the glycerol backbone. Next, magnesium-dependent phosphatidate phosphatase catalyzes the conversion of phosphatidic acid into diacylglycerol. Last, the enzyme diacylglycerol O-acyltransferase synthesizes triacylglycerol from diacylglycerol and a fatty acyl-CoA.

Proteins:
Glycerol-3-phosphate dehydrogenase [NAD(+)] (Gpd1l, D3ZAP9); Glycerol-3-phosphate acyltransferase 2, mitochondrial (Gpat2, D3ZI76); 1-acylglycerol-3-phosphate O-acyltransferase 1; Lipin 2; Diacylglycerol O-acyltransferase 1 (Dgat1, Q9ERM3)

Metabolites:
Coenzyme A; DG(22:0/18:0/0:0); Dihydroxyacetone phosphate; Docosanoyl-CoA; Glycerol 3-phosphate; Hydrogen Ion; Isopentadecanoyl-CoA; LPA(22:0/0:0); NAD; NADH; PA(22:0/18:0); Phosphate; Stearoyl-CoA; TG(22:0/18:0/i-15:0); Water

Steps:
1. NADH + Dihydroxyacetone phosphate + Hydrogen Ion => NAD + Glycerol 3-phosphate; enzyme: Glycerol-3-phosphate dehydrogenase [NAD(+)], cytoplasmic (Gpd1l)
2. Docosanoyl-CoA + Glycerol 3-phosphate => Coenzyme A + LPA(22:0/0:0); enzyme: Glycerol-3-phosphate acyltransferase 2, mitochondrial (Gpat2)
3. Transport: LPA(22:0/0:0) [Mitochondrial Outer Membrane] => LPA(22:0/0:0) [Endoplasmic Reticulum Membrane]
4. Stearoyl-CoA + LPA(22:0/0:0) => Coenzyme A + PA(22:0/18:0); enzyme: 1-acylglycerol-3-phosphate O-acyltransferase 1
5. Water + PA(22:0/18:0) => DG(22:0/18:0/0:0) + Phosphate; enzyme: Lipin 2
6. Isopentadecanoyl-CoA + DG(22:0/18:0/0:0) => Coenzyme A + TG(22:0/18:0/i-15:0); enzyme: Diacylglycerol O-acyltransferase (Dgat1)

Linked pathways:
Glycolysis via Dihydroxyacetone phosphate

Pathway: De Novo Triacylglycerol Biosynthesis TG(22:0/18:0/i-15:0) (SMP0106163, PW107204)